1249615.4 (emmamglass/PATHGENN): Starch and sucrose metabolism
Organism: Mycobacterium tuberculosis K
12 reactions and 16 genes.
The model file names no subsystems; reactions are grouped by the subsystem or pathway that their identifiers have in BiGG, VMH, KEGG or MetaCyc, so a group may be only a fragment of its pathway.
Gene identifiers with a prefix, such as mtu:Rv0126, appear to be sequence matches in KEGG and can belong to other species.

- Maltose <=> TRHL in the cytosol. Maltose alpha-D-glucosylmutase (EC 5.4.99.16), encoded by mtu:Rv0126.
- H2O + TRHL <=> 2 D-Glucose in the cytosol. Alpha,Alpha-Trehalase (Vacuolar) (EC 3.2.1.28), encoded by mtu:Rv2006.
- D-Glucoside + H2O <=> ROH + D-Glucose in the cytosol. D-Glucoside glucohydrolase (EC 3.2.1.21), encoded by mfol:DXT68_14260 or mtu:Rv0186 or lxy:O159_27230.
- Trehalose 6-phosphate + H2O <=> Phosphate + TRHL in the cytosol. R06228 (EC 3.1.3.12), encoded by miz:BAB75_03510 or chn:A605_12045.
- Amylose + Glucose-1-phosphate <=> Phosphate + Starch in the cytosol. 1,4-alpha-D-Glucan:orthophosphate alpha-D-glucosyltransferase (EC 2.4.1.1), encoded by mlu:Mlut_11750 or mtu:Rv1328 or mtu:Rv1781c.
- H2O + Maltose <=> 2 ALPHA-D-GLUCOSE in the cytosol. maltose glucohydrolase (EC 3.2.1.20), encoded by mtu:Rv2471 or dco:SAMEA4475696_1400.
- H2O + Sucrose <=> FRUCTOSE + ALPHA-D-GLUCOSE in the cytosol. R06088 (EC 3.2.1.20, 3.2.1.26, 3.2.1.48), encoded by mtu:Rv2471 or dco:SAMEA4475696_1400.
- ATP + FRUCTOSE <=> ADP + H+ + 6-O-phosphonato-beta-D-fructofuranose in the cytosol. Hexokinase (EC 2.7.1.1, 2.7.1.4), encoded by micg:GJV80_01630.
- UDPglucuronate <=> UDPgalacturonate in the cytosol. UDP glucuronic epimerase (EC 5.1.3.6), encoded by deo:CAY53_10930.
- ATP + Glucose-1-phosphate => ADPglucose + PPi in the cytosol. Adenosine Diphosphate Glucose Pyrophosphorylase (EC 2.7.7.27), encoded by mtg:MRGA327_07625.
- CELB + H2O <=> 2 beta-D-Glucose in the cytosol. Cellobiose Glucohydrolase (EC 3.2.1.21), encoded by mfol:DXT68_14260 or mtu:Rv0186 or lxy:O159_27230.
- ATP + Maltose <=> 4-O-alpha-D-glucopyranosyl-1-O-phosphonato-alpha-D-glucopyranose + ADP + H+ in the cytosol. ATP:alpha-maltose 1-phosphotransferase (EC 2.7.1.175), encoded by mtc:MT0135.

Genes: mtu:Rv0126, mtu:Rv2006, mlu:Mlut_11750, mtu:Rv1328, mtu:Rv1781c, mtu:Rv2471, dco:SAMEA4475696_1400, deo:CAY53_10930, micg:GJV80_01630, mtg:MRGA327_07625, mfol:DXT68_14260, mtu:Rv0186, lxy:O159_27230, mtc:MT0135, miz:BAB75_03510, chn:A605_12045